One subsystem of AGORA2 Streptococcus agalactiae MRI Z1 012, a genome-scale metabolic model of Streptococcus agalactiae MRI Z1 012, version 2.01: 7 reactions and 14 genes.

reaction | equation | compartment | EC | gene rule | PMID
(2E,6E)-farnesyl-diphosphate diphosphate-lyase(alpha-farnesene-forming) | Farnesyl diphosphate ⇌ alpha-Farnesene + Diphosphate | cytosol | - | WP_001269902.1 or SAG0139_RS117305 | -
Hydroxymethylglutaryl CoA reductase (ir) | 2 H+ + Hydroxymethylglutaryl-CoA + 2 NADH → CoA + (R)-mevalonate + 2 NAD+ | cytosol | 1.1.1.88 | SAG0139_RS120510 | -
Mevalonate Kinase (ATP) Cytosol | ATP + (R)-mevalonate → (R)-5-phosphonatomevalonate(3-) + ADP + H+ | cytosol | - | (WP_000659719.1 or SAG0139_RS120555) or (SAG0139_RS111220 or scrK) | -
Phosphomevalonate Kinase, Cytosol | (R)-5-phosphonatomevalonate(3-) + ATP → (R)-5-Diphosphomevalonate + ADP | cytosol | - | SAG0139_RS120545 or WP_000241520.1 | -
Diphosphomevalonate Decarboxylase, Cytosol | (R)-5-Diphosphomevalonate + ATP → ADP + CO2 + Isopentenyl diphosphate + phosphate | cytosol | - | SAG0139_RS120550 or WP_000348824.1 | -
Isopentenyl-Diphosphate D-Isomerase | Isopentenyl diphosphate ⇌ Dimethylallyl diphosphate | cytosol | 5.3.3.2 | SAG0139_RS120540 | -
Hydroxymethylglutaryl CoA synthase | CoA + H+ + Hydroxymethylglutaryl-CoA ⇌ Acetoacetyl-CoA + Acetyl-CoA + H2O | cytosol | 2.3.3.10 | SAG0139_RS120505 or WP_001244949.1 | -

Subsystem: Squalene and cholesterol synthesis